peptidoglycan biosynthesis I (meso-diaminopimelate containing) in an organism or community that the file does not name
Subsystem of bin_140 (David-Lee86/min-com-choc), a genome-scale metabolic model of an organism or community that the file does not name. It holds 3 reactions and 3 genes.

1. UDP-N-acetylmuramoyl-L-alanyl-D-glutamyl-meso-2,6-diaminopimelyl-D-alanyl-D-alanine:undecaprenyl-phosphate transferase (PHOSNACMURPENTATRANS-RXN)
   UDP-N-acetyl-α-D-muramoyl-L-alanyl-γ-D-glutamyl-meso-2,6-diaminopimeloyl-D-alanyl-D-alanine + di-trans,octa-cis-undecaprenyl phosphate => Und-PP-Mur2Ac-L-Ala-γ-D-Glu-DAP-D-Ala-D-Ala + UMP  (cytosol)
   Genes: (bin_140_contig90_10616_10984_+) or (bin_140_contig90_11011_11316_+)

2. UDP-N-acetyl-D-glucosamine:N-acetylmuramoyl-L-alanyl-D-glutamyl-meso-2,6-diaminopimelyl-D-alanyl-D-alanine-diphosphoundecaprenol 4-β-N-acetylglucosaminlytransferase (NACGLCTRANS-RXN)
   Und-PP-Mur2Ac-L-Ala-γ-D-Glu-DAP-D-Ala-D-Ala + UDP-N-acetyl-α-D-glucosamine => H+ + β-D-GlcNAc-(1→4)-Mur2Ac(oyl-L-Ala-γ-D-Glu-DAP-D-Ala-D-Ala)-PP-Und + UDP  (cytosol)
   Genes: bin_140_contig90_13029_14138_+

3. lipid II flippase (TRANS-RXN0-286)
   β-D-GlcNAc-(1→4)-Mur2Ac(oyl-L-Ala-γ-D-Glu-DAP-D-Ala-D-Ala)-PP-Und [cytosol] + H+ [extracellular] => β-D-GlcNAc-(1→4)-Mur2Ac(oyl-L-Ala-γ-D-Glu-DAP-D-Ala-D-Ala)-PP-Und [extracellular] + H+ [cytosol]